Triacylglycerol Degradation TG(18:3(6Z,9Z,12Z)/18:1(9Z)/16:0) (SMP0013212, PW014076)

Organism: Arabidopsis thaliana
Category: Metabolite Pathway / Metabolic

Summary:
In higher plants, the primary seed storage reserve is triacylglycerol rather than carbohydrates. Thus, triacylglycerol degradation is an important pathway from which plants obtain energy for growth. First, triacylglycerol lipase, an enzyme localized to the oil body (storage vacuole) membrane, catalyzes the conversion of a triglyceride into a 1,2-diglyceride. Second, the predicted enzyme diglyceride lipase (coloured orange in the image) is theorized to catalyze the conversion of a 1,2-diglyceride iinto a 2-acylglycerol. Third, a 2-acylglycerol is spontaneously converted into a 1-monoglyceride. Fourth, acylhydrolase catalyzes the conversion of a 1-monoglyceride into glycerol. Fifth, glycerol kinase catalyzes the conversion of glycerol into glycerol 3-phosphate. Sixth, glycerol-3-phosphate dehydrogenase (coloured dark green in the image), localized to the mitochondrial inner membrane, catalyzes the conversion of glycerol 3-phosphate into glycerone phosphate.

Proteins:
glycerol kinase (NHO1, Q9M8L4); acylhydrolase (DSEL, O49523); glycerol 3-phosphate transporter (?, Z0Z000); glycerol-3-phosphate dehydrogenase (SDP6, Q9SS48); diglyceride lipase (?, Z0Z000); triacylglycerol lipase (SDP1, Q9LZA6)

Metabolites:
Adenosine diphosphate; Adenosine triphosphate; DG(18:3(6Z,9Z,12Z)/18:1(9Z)/0:0); Gamma-Linolenic acid; Glycerol; Glycerol 3-phosphate; Glycerone phosphate; Hydrogen Ion; MG(0:0/18:1(9Z)/0:0); MG(18:1(9Z)/0:0/0:0); Oleic acid; Palmitic acid; TG(18:3(6Z,9Z,12Z)/18:1(9Z)/16:0); Water; an electron-transfer quinone; electron-transfer quinol

Steps:
1. TG(18:3(6Z,9Z,12Z)/18:1(9Z)/16:0) + Water => Palmitic acid + Hydrogen Ion + DG(18:3(6Z,9Z,12Z)/18:1(9Z)/0:0); enzyme: triacylglycerol lipase (SDP1); EC 3.1.1.3
2. Water + DG(18:3(6Z,9Z,12Z)/18:1(9Z)/0:0) => Gamma-Linolenic acid + MG(0:0/18:1(9Z)/0:0) + Hydrogen Ion; enzyme: diglyceride lipase (?); EC 3.1.1.34/3.1.1.79
3. MG(0:0/18:1(9Z)/0:0) => MG(18:1(9Z)/0:0/0:0); spontaneous
4. Water + MG(18:1(9Z)/0:0/0:0) => Glycerol + Oleic acid + Hydrogen Ion; enzyme: acylhydrolase (DSEL); EC 3.1.1.23
5. Glycerol + Adenosine triphosphate <=> Adenosine diphosphate + Hydrogen Ion + Glycerol 3-phosphate; enzyme: glycerol kinase (NHO1); EC 2.7.1.30
6. Transport: Glycerol 3-phosphate [Cytosol] => Glycerol 3-phosphate [Mitochondrial Inner Membrane]; transporter: glycerol 3-phosphate transporter (?)
7. Glycerol 3-phosphate + an electron-transfer quinone => Glycerone phosphate + electron-transfer quinol; enzyme: glycerol-3-phosphate dehydrogenase (SDP6); EC 1.1.5.3

Linked pathways:
diacylglycerol and triacylglycerol biosynthesis via TG(18:3(6Z,9Z,12Z)/18:1(9Z)/16:0)

References:
PMID 22303259, PMID 21477884, PMID 14756771, PMID 12586344, PMID 11130712, PMID 27862469, PMID 11130713